Tyrosine, Tryptophan, and Phenylalanine Metabolism in Escherichia coli str. K-12 substr. MG1655
Subsystem of iJO1366 (zakandrewking/escher), a genome-scale metabolic model of Escherichia coli str. K-12 substr. MG1655. It holds 23 reactions and 24 genes.

1. 3-deoxy-D-arabino-heptulosonate 7-phosphate synthetase (DDPA), EC 2.5.1.54
   Phosphoenolpyruvate + D-Erythrose 4-phosphate + H2O => Phosphate + 2-Dehydro-3-deoxy-D-arabino-heptonate 7-phosphate  (cytosol)
   Genes: aroF or aroG or aroH

2. 3-dehydroquinate synthase (DHQS), EC 4.2.3.4
   2-Dehydro-3-deoxy-D-arabino-heptonate 7-phosphate => Phosphate + 3-Dehydroquinate  (cytosol)
   Genes: aroB

3. 3-dehydroquinate dehydratase, irreversible (DHQTi), EC 4.2.1.10
   3-Dehydroquinate => 3-Dehydroshikimate + H2O  (cytosol)
   Genes: aroD

4. shikimate dehydrogenase (SHK3Dr), EC 1.1.1.25, 1.1.1.282
   3-Dehydroshikimate + NADPH + H+ <=> NADP+ + Shikimate  (cytosol)
   Genes: ydiB or aroE

5. shikimate kinase (SHKK), EC 2.7.1.71
   ATP + Shikimate => H+ + ADP + Shikimate 5-phosphate  (cytosol)
   Genes: aroK or aroL

6. 3-phosphoshikimate 1-carboxyvinyltransferase (PSCVT), EC 2.5.1.19
   Phosphoenolpyruvate + Shikimate 5-phosphate <=> Phosphate + 5-O-(1-Carboxyvinyl)-3-phosphoshikimate  (cytosol)
   Genes: aroA

7. chorismate synthase (CHORS), EC 4.2.3.5
   5-O-(1-Carboxyvinyl)-3-phosphoshikimate => chorismate + Phosphate  (cytosol)
   Genes: aroC

8. anthranilate synthase (ANS), EC 4.1.3.27
   chorismate + L-Glutamine => Anthranilate + Pyruvate + H+ + L-Glutamate  (cytosol)
   Genes: trpD and trpE

9. acetyl-CoA:anthranilate acetyltransferase (ACANTHAT)
   Anthranilate + Acetyl-CoA => CoA + N-Acetylanthranilate  (cytosol)
   Genes: nhoA

10. anthranilate phosphoribosyltransferase (ANPRT), EC 2.4.2.18
   Anthranilate + 5-Phospho-alpha-D-ribose 1-diphosphate => Diphosphate + N-(5-Phospho-D-ribosyl)anthranilate  (cytosol)
   Genes: trpD

11. phosphoribosylanthranilate isomerase (irreversible) (PRAIi), EC 5.3.1.24
   N-(5-Phospho-D-ribosyl)anthranilate => 1-(2-Carboxyphenylamino)-1-deoxy-D-ribulose 5-phosphate  (cytosol)
   Genes: trpC

12. indole-3-glycerol-phosphate synthase (IGPS), EC 4.1.1.48
   H+ + 1-(2-Carboxyphenylamino)-1-deoxy-D-ribulose 5-phosphate => H2O + CO2 + C'-(3-Indolyl)-glycerol 3-phosphate  (cytosol)
   Genes: trpC

13. tryptophan synthase (indoleglycerol phosphate) (TRPS1), EC 4.2.1.20
   L-Serine + C'-(3-Indolyl)-glycerol 3-phosphate => L-Tryptophan + Glyceraldehyde 3-phosphate + H2O  (cytosol)
   Genes: trpA and trpB

14. Tryptophanase (L-tryptophan) (TRPAS2), EC 4.1.99.1
   H2O + L-Tryptophan <=> Ammonium + Pyruvate + Indole  (cytosol)
   Genes: tnaA

15. tryptophan synthase (indole) (TRPS2), EC 4.2.1.122, 4.2.1.20
   L-Serine + Indole => H2O + L-Tryptophan  (cytosol)
   Genes: trpA and trpB

16. tryptophan synthase (indoleglycerol phosphate) (TRPS3), EC 4.1.2.8, 4.2.1.20
   C'-(3-Indolyl)-glycerol 3-phosphate => Indole + Glyceraldehyde 3-phosphate  (cytosol)
   Genes: trpA and trpB

17. phenylalanine transaminase (PHETA1), EC 2.6.1.1, 2.6.1.5, 2.6.1.57
   2-Oxoglutarate + L-Phenylalanine <=> Phenylpyruvate + L-Glutamate  (cytosol)
   Genes: tyrB or aspC or ilvE

18. tyrosine transaminase (TYRTA), EC 2.6.1.1, 2.6.1.5, 2.6.1.57
   2-Oxoglutarate + L-Tyrosine <=> 3-(4-Hydroxyphenyl)pyruvate + L-Glutamate  (cytosol)
   Genes: tyrB or aspC

19. chorismate mutase (CHORM), EC 5.4.99.5
   chorismate => Prephenate  (cytosol)
   Genes: pheA or tyrA

20. prephenate dehydrogenase (PPND), EC 1.3.1.12
   Prephenate + NAD+ => 3-(4-Hydroxyphenyl)pyruvate + CO2 + NADH  (cytosol)
   Genes: tyrA

21. prephenate dehydratase (PPNDH), EC 4.2.1.51, 4.2.1.91
   H+ + Prephenate => Phenylpyruvate + H2O + CO2  (cytosol)
   Genes: pheA

22. Quinate dehydrogenase (QUINDH), EC 1.1.1.24, 1.1.1.282
   NAD+ + Quinate <=> NADH + 3-Dehydroquinate + 2 H+  (cytosol)
   Genes: ydiB

23. phospho-L-tyrosine phosphatase (periplasmic) (TYRPpp)
   Phosphotyrosine + H2O => Phosphate + L-Tyrosine  (periplasm)
   Genes: aphA

Genes: nhoA, trpD, trpE, pheA, tyrA, aroC, aroF, aroG, aroH, aroB, aroD, trpC, tyrB, aspC, ilvE, aroA, ydiB, aroE, aroK, aroL, tnaA, trpA, trpB, aphA